EMBL GEMs Corynebacterium tuscaniense DNF00037: Lipopolysaccharide Biosynthesis / Recycling
Organism: Corynebacterium tuscaniense DNF00037
18 reactions and 1 gene.
The model file names no subsystems; reactions are grouped by the subsystem or pathway that their identifiers have in BiGG, VMH, KEGG or MetaCyc, so a group may be only a fragment of its pathway.

1. 3-deoxy -D-manno-octulosonic -acid 8-phosphate synthase, EC 2.5.1.55
   D-Arabinose 5-phosphate + H2O + Phosphoenolpyruvate → 3-Deoxy-D-manno-octulosonate 8-phosphate + Phosphate  (cytosol)

2. 3-deoxy-manno-octulosonate-8-phosphatase, EC 3.1.3.45
   H2O + 3-Deoxy-D-manno-octulosonate 8-phosphate → 3-Deoxy-D-manno-2-octulosonate + Phosphate  (cytosol)

3. Galactosyltransferase LPS O antigen biosynthesis
   Undecaprenyl phosphate + UDPgalactose → UMP + Undecaprenyl-diphosphate-galactose  (cytosol)

4. Rhamnosyl transferase LPS O antigen biosynthesis
   DTDP-L-rhamnose + Undecaprenyl-diphosphate-galactose → DTDP + H+ + Undecaprenyl-diphosphate-galactose-rhamnose  (cytosol)

5. Mannosyl transferase LPS O antigen biosynthesis
   GDP-D-mannose + Undecaprenyl-diphosphate-galactose-rhamnose → GDP + H+ + Undecaprenyl-diphosphate-galactose-rhamnose-mannose  (cytosol)

6. Abequosyl transferase LPS O antigen biosynthesis
   Undecaprenyl-diphosphate-galactose-rhamnose-mannose + CDP-abequose → CDP + H+ + Undecaprenyl diphosphate galactose-rhamnose-mannose-abequose  (cytosol)

7. UDP-N-acetylglucosamine acyltransferase, EC 2.3.1.129
   (R)-3-Hydroxytetradecanoyl-[acyl-carrier protein] + UDP-N-acetyl-D-glucosamine ⇌ Acyl carrier protein + UDP-3-O-(3-hydroxytetradecanoyl)-N-acetylglucosamine  (cytosol)

8. UDP-3-O-acetylglucosamine deacetylase, EC 3.5.1.108
   H2O + UDP-3-O-(3-hydroxytetradecanoyl)-N-acetylglucosamine → Acetate + UDP-3-O-(3-hydroxytetradecanoyl)-D-glucosamine  (cytosol)

9. UDP-3-O-(3-hydroxymyristoyl)glucosamine acyltransferase, EC 2.3.1.191
   (R)-3-Hydroxytetradecanoyl-[acyl-carrier protein] + UDP-3-O-(3-hydroxytetradecanoyl)-D-glucosamine → Acyl carrier protein + H+ + UDP-2,3-bis(3-hydroxytetradecanoyl)glucosamine  (cytosol)

10. Lipid A disaccaride synthase, EC 2.4.1.182
   2,3-Bis(3-hydroxytetradecanoyl)-beta-D-glucosaminyl 1-phosphate + UDP-2,3-bis(3-hydroxytetradecanoyl)glucosamine → H+ + Lipid A Disaccharide + UDP  (cytosol)

11. Tetraacyldisaccharide 4'kinase, EC 2.7.1.130
   ATP + Lipid A Disaccharide → ADP + H+ + 2,3,2'3'-Tetrakis(beta-hydroxymyristoyl)-D-glucosaminyl-1,6-beta-D-glucosamine 1,4'-bisphosphate  (cytosol)

12. 3-deoxy-D-manno-octulosonic acid transferase, EC 2.4.99.12
   CMP-3-deoxy-D-manno-octulosonate + 2,3,2'3'-Tetrakis(beta-hydroxymyristoyl)-D-glucosaminyl-1,6-beta-D-glucosamine 1,4'-bisphosphate → CMP + H+ + KDO-lipid IV(A)  (cytosol)

13. 3-deoxy-D-manno-octulosonic acid transferase, EC 2.4.99.13
   CMP-3-deoxy-D-manno-octulosonate + KDO-lipid IV(A) → CMP + H+ + KDO(2)-lipid IV(A)  (cytosol)

14. Endotoxin Synthesis (palmitoleoyl ACP)
   Cis-hexadec-9-enoyl-[acyl-carrier protein] (n-C16:1) + KDO(2)-lipid IV(A) → Acyl carrier protein + KDO(2)-lipid IV(A) with palmitoleoyl  (cytosol)

15. Endotoxin Synthesis (myristoyl transferase)
   KDO(2)-lipid IV(A) with palmitoleoyl + Myristoyl-ACP (n-C14:0ACP) → Acyl carrier protein + Cold adapted KDO(2)-lipid (A)  (cytosol)

16. Lipid (cold) A transport via ABC system (periplasm)
   ATP [cytosol] + H2O [cytosol] + Cold adapted KDO(2)-lipid (A) [cytosol] → ADP [cytosol] + H+ [cytosol] + Phosphate [cytosol] + Cold adapted KDO(2)-lipid (A) [periplasm]
   Genes: WP_034662737.1

17. Cold lipid A transport via vector (periplasm to extracellular)
   Cold adapted KDO(2)-lipid (A) [periplasm] → Cold adapted KDO(2)-lipid (A) [extracellular space]

18. UDP-sugar hydrolase, EC 3.6.1.54
   H2O + UDP-2,3-bis(3-hydroxytetradecanoyl)glucosamine → 2 H+ + 2,3-Bis(3-hydroxytetradecanoyl)-beta-D-glucosaminyl 1-phosphate + UMP  (cytosol)